Aromatic Compounds Degradation, Nicotinic acid pathway in Pantoea dispersa
Subsystem of Pantoea.dispersa_13_model (LanCong07/maize), a genome-scale metabolic model of Pantoea dispersa. It holds 6 reactions and 1 gene.
The model file names no subsystems; reactions are grouped by the subsystem or pathway that their identifiers have in BiGG, VMH, KEGG or MetaCyc, so a group may be only a fragment of its pathway.

reaction | equation | compartment | EC | gene rule | PMID
Nicotinic acid 6 Hydroxylase | Nicotinate + 0.5 O2 => 6-Hydroxynicotinate | cytosol | - | bin1_SPAdes_re_assembly_contigs_fa_44 | -
6 hydroxynicotinic acid monooxygenase | 6-Hydroxynicotinate + 2 H+ + NADH + O2 => CO2 + 2,5-Dihydroxypyridine + H2O + NAD+ | cytosol | 1.14.13.114 | - | -
2 5 dihydroxypyridine dioxygenase | 2,5-Dihydroxypyridine + O2 => H+ + N-Formyl maleamic acid | cytosol | 1.13.11.9 | - | -
N Formyl maleate deformylase | H2O + N-Formyl maleamic acid => Formate + H+ + Maleamate | cytosol | 3.5.1.106 | - | -
Pyrazinamidase | H2O + Maleamate => Maleate + Ammonium | cytosol | 3.5.1.107 | - | -
Maleate cis trans isomerase | Maleate <=> Fumarate | cytosol | 5.2.1.1 | - | -